# Lysine degradation - Arthrobacter sp. NyZ413
KEGG pathway artn00310
Organism: Arthrobacter sp. NyZ413 (Prokaryotes > Bacteria > Actinomycetota > Arthrobacter)
Derived from the reference map by orthology, which does not show that the pathway is active here.
Class: Metabolism > Amino acid metabolism

[Lysine degradation, bacteria, L-lysine => glutarate => succinate/acetyl-CoA (module M00957, partly present)]
Step 1: L-Lysine => 5-Aminopentanamide. L-Lysine + Oxygen <=> 5-Aminopentanamide + CO2 + H2O (R00449, EC 1.13.12.2). Catalysed by lysine 2-monooxygenase: ABCW42_05765.
Step 2: 5-Aminopentanamide => 5-Aminopentanoate. 5-Aminopentanamide + H2O <=> 5-Aminopentanoate + Ammonia (R02273, EC 3.5.1.30). Catalysed by 5-aminopentanamidase: ABCW42_05715.
Step 3: 5-Aminopentanoate <=> 5-Oxopentanoate. 5-Aminopentanoate + 2-Oxoglutarate <=> 5-Oxopentanoate + L-Glutamate (R02274, EC 2.6.1.48). Catalysed by 4-aminobutyrate aminotransferase / (S)-3-amino-2-methylpropionate transaminase / 5-aminovalerate transaminase: gabT (ABCW42_16125), ABCW42_21190.
Step 4: 5-Oxopentanoate <=> Glutarate. 5-Oxopentanoate + NAD+ + H2O <=> Glutarate + NADH + H+ (R02401, EC 1.2.1.20). Catalysed by succinate-semialdehyde dehydrogenase / glutarate-semialdehyde dehydrogenase: ABCW42_03540, ABCW42_06225, ABCW42_20160, ABCW42_21265, ABCW42_21485.
Step 5: Glutarate + 2-Oxoglutarate => (S)-2-Hydroxyglutarate + Succinate. Reaction R12216. No gene is listed for this step.
Step 6: (S)-2-Hydroxyglutarate => 2-Oxoglutarate. Reaction R12217. No gene is listed for this step.
Step 7: From the product of step 4: Glutarate => Glutaryl-CoA. Reaction R13035. No gene is listed for this step.
Step 8: Glutaryl-CoA => Crotonoyl-CoA. Glutaryl-CoA + Electron-transferring flavoprotein <=> Crotonoyl-CoA + Reduced electron-transferring flavoprotein + CO2 (R02488, EC 1.3.8.6). Catalysed by glutaryl-CoA dehydrogenase: ABCW42_02225, ABCW42_06925, ABCW42_15950, ABCW42_21180.
Step 9: Crotonoyl-CoA => (S)-3-Hydroxybutanoyl-CoA. (S)-3-Hydroxybutanoyl-CoA <=> Crotonoyl-CoA + H2O (R03026, EC 4.2.1.17). Catalysed by enoyl-CoA hydratase: ABCW42_01555.
Step 10: (S)-3-Hydroxybutanoyl-CoA <=> Acetoacetyl-CoA. Reaction R01975. No gene is listed for this step.
Step 11: Acetoacetyl-CoA => Acetyl-CoA. 2 Acetyl-CoA <=> CoA + Acetoacetyl-CoA (R00238, EC 2.3.1.9). Catalysed by acetyl-CoA C-acetyltransferase: ABCW42_01495, ABCW42_06020, ABCW42_11675, ABCW42_11825, ABCW42_15635.

[Further reactions]
- Enzyme N6-(dihydrolipoyl)lysine => Enzyme N6-(lipoyl)lysine. Enzyme N6-(dihydrolipoyl)lysine + NAD+ <=> Enzyme N6-(lipoyl)lysine + NADH + H+ (R07618, EC 1.8.1.4). Catalysed by dihydrolipoyl dehydrogenase: lpdA (ABCW42_08200).
- 5-Aminopentanal => 5-Aminopentanoate. 5-Aminopentanal + NAD+ + H2O <=> 5-Aminopentanoate + NADH + H+ (R12215, EC 1.2.1.19). Catalysed by aminobutyraldehyde dehydrogenase: ABCW42_00805, ABCW42_04995.
- 4-Trimethylammoniobutanal => 4-Trimethylammoniobutanoate. 4-Trimethylammoniobutanal + NAD+ + H2O <=> 4-Trimethylammoniobutanoate + NADH + H+ (R03283, EC 1.2.1.3). Catalysed by aldehyde dehydrogenase (NAD+): ABCW42_21435.
